L-glutamate biosynthesis I in an organism or community that the file does not name
Subsystem of BP (cumbof/muODE), a genome-scale metabolic model of an organism or community that the file does not name. It holds 5 reactions and 5 genes.

1. L-Glutamine amidohydrolase, EC 3.5.1.38, 3.5.1.2
   H2O + L-Glutamine → L-Glutamate + NH3  (cytosol)
   Genes: ABXX02000002_1_136 or ABXX02000004_1_69

2. L-Glutamate:NADP+ oxidoreductase (deaminating), EC 1.4.1.3, 1.4.1.4
   H2O + NADP + L-Glutamate ⇌ H+ + NADPH + 2-Oxoglutarate + NH3  (cytosol)
   Genes: (ABXX02000003_1_170 and ABXX02000003_1_171) or ABXX02000004_1_31

3. L-Asparagine amidohydrolase, EC 3.5.1.38, 3.5.1.2
   H2O + L-Asparagine → NH3 + L-Aspartate  (cytosol)
   Genes: ABXX02000002_1_136 or ABXX02000004_1_69

4. L-Aspartate ammonia-lyase, EC 3.5.1.38, 3.5.1.2
   L-Aspartate → NH3 + Fumarate  (cytosol)
   Genes: ABXX02000002_1_136 or ABXX02000004_1_69

5. D-Glutamine amidohydrolase, EC 3.5.1.38, 3.5.1.2
   H2O + D-Glutamine → NH3 + D-Glutamate  (cytosol)
   Genes: ABXX02000002_1_136 or ABXX02000004_1_69

Genes: ABXX02000003_1_170, ABXX02000003_1_171, ABXX02000004_1_31, ABXX02000002_1_136, ABXX02000004_1_69